Model Exported from COBRA Toolbox (hongzhonglu/yeast_GEM_multi_omics_analysis): Sphingoglycolipid metabolism (part 2 of 2)
Organism: Saccharomyces cerevisiae S288C
170 reactions and 6 genes.

reaction | equation | compartment | EC | gene rule | PMID
IPC synthase (PI (1-16:0, 2-16:1) ceramide-2 (C26)) | ceramide-2 (C26) + 1-phosphatidyl-1D-myo-inositol (1-16:0, 2-16:1) -> inositol-P-ceramide B (C26) + diglyceride (1-16:0, 2-16:1) | cytoplasm | - | KEI1 and AUR1 | -
MIPC synthase | GDP-alpha-D-mannose + inositol-P-ceramide B (C26) -> GDP + H+ + mannosylinositol phosphorylceramide B (C26) | cytoplasm | - | (CSG2 and CSH1) or (CSG2 and SUR1) | -
inositolphosphotransferase (PI (1-16:0, 2-16:1) MIPC-B (C26)) | mannosylinositol phosphorylceramide B (C26) + 1-phosphatidyl-1D-myo-inositol (1-16:0, 2-16:1) -> inositol phosphomannosylinositol phosphoceramide B (C26) + diglyceride (1-16:0, 2-16:1) | cytoplasm | - | IPT1 | -
inositolphosphotransferase (PI (1-16:1, 2-16:1) MIPC-B (C26)) | mannosylinositol phosphorylceramide B (C26) + 1-phosphatidyl-1D-myo-inositol (1-16:1, 2-16:1) -> inositol phosphomannosylinositol phosphoceramide B (C26) + diglyceride (1-16:1, 2-16:1) | cytoplasm | - | IPT1 | -
inositolphosphotransferase (PI (1-18:0, 2-16:1) MIPC-B (C26)) | mannosylinositol phosphorylceramide B (C26) + 1-phosphatidyl-1D-myo-inositol (1-18:0, 2-16:1) -> inositol phosphomannosylinositol phosphoceramide B (C26) + diglyceride (1-18:0, 2-16:1) | cytoplasm | - | IPT1 | -
inositolphosphotransferase (PI (1-18:1, 2-16:1) MIPC-B (C26)) | mannosylinositol phosphorylceramide B (C26) + 1-phosphatidyl-1D-myo-inositol (1-18:1, 2-16:1) -> inositol phosphomannosylinositol phosphoceramide B (C26) + diglyceride (1-18:1, 2-16:1) | cytoplasm | - | IPT1 | -
inositolphosphotransferase (PI (1-16:0, 2-18:1) MIPC-B (C26)) | mannosylinositol phosphorylceramide B (C26) + 1-phosphatidyl-1D-myo-inositol (1-16:0, 2-18:1) -> inositol phosphomannosylinositol phosphoceramide B (C26) + diglyceride (1-16:0, 2-18:1) | cytoplasm | - | IPT1 | -
inositolphosphotransferase (PI (1-16:1, 2-18:1) MIPC-B (C26)) | mannosylinositol phosphorylceramide B (C26) + 1-phosphatidyl-1D-myo-inositol (1-16:1, 2-18:1) -> inositol phosphomannosylinositol phosphoceramide B (C26) + diglyceride (1-16:1, 2-18:1) | cytoplasm | - | IPT1 | -
inositolphosphotransferase (PI (1-18:0, 2-18:1) MIPC-B (C26)) | mannosylinositol phosphorylceramide B (C26) + 1-phosphatidyl-1D-myo-inositol (1-18:0, 2-18:1) -> inositol phosphomannosylinositol phosphoceramide B (C26) + diglyceride (1-18:0, 2-18:1) | cytoplasm | - | IPT1 | -
inositolphosphotransferase (PI (1-18:1, 2-18:1) MIPC-B (C26)) | mannosylinositol phosphorylceramide B (C26) + 1-phosphatidyl-1D-myo-inositol (1-18:1, 2-18:1) -> inositol phosphomannosylinositol phosphoceramide B (C26) + diglyceride (1-18:1, 2-18:1) | cytoplasm | - | IPT1 | -
IPC synthase (PI (1-16:1, 2-16:1) ceramide-2 (C26)) | ceramide-2 (C26) + 1-phosphatidyl-1D-myo-inositol (1-16:1, 2-16:1) -> inositol-P-ceramide B (C26) + diglyceride (1-16:1, 2-16:1) | cytoplasm | - | KEI1 and AUR1 | -
IPC synthase (PI (1-18:0, 2-16:1) ceramide-2 (C26)) | ceramide-2 (C26) + 1-phosphatidyl-1D-myo-inositol (1-18:0, 2-16:1) -> inositol-P-ceramide B (C26) + diglyceride (1-18:0, 2-16:1) | cytoplasm | - | KEI1 and AUR1 | -
IPC synthase (PI (1-18:1, 2-16:1) ceramide-2 (C26)) | ceramide-2 (C26) + 1-phosphatidyl-1D-myo-inositol (1-18:1, 2-16:1) -> inositol-P-ceramide B (C26) + diglyceride (1-18:1, 2-16:1) | cytoplasm | - | KEI1 and AUR1 | -
IPC synthase (PI (1-16:0, 2-18:1) ceramide-2 (C26)) | ceramide-2 (C26) + 1-phosphatidyl-1D-myo-inositol (1-16:0, 2-18:1) -> inositol-P-ceramide B (C26) + diglyceride (1-16:0, 2-18:1) | cytoplasm | - | KEI1 and AUR1 | -
IPC synthase (PI (1-16:1, 2-18:1) ceramide-2 (C26)) | ceramide-2 (C26) + 1-phosphatidyl-1D-myo-inositol (1-16:1, 2-18:1) -> inositol-P-ceramide B (C26) + diglyceride (1-16:1, 2-18:1) | cytoplasm | - | KEI1 and AUR1 | -
IPC synthase (PI (1-18:0, 2-18:1) ceramide-2 (C26)) | ceramide-2 (C26) + 1-phosphatidyl-1D-myo-inositol (1-18:0, 2-18:1) -> inositol-P-ceramide B (C26) + diglyceride (1-18:0, 2-18:1) | cytoplasm | - | KEI1 and AUR1 | -
IPC synthase (PI (1-18:1, 2-18:1) ceramide-2 (C26)) | ceramide-2 (C26) + 1-phosphatidyl-1D-myo-inositol (1-18:1, 2-18:1) -> inositol-P-ceramide B (C26) + diglyceride (1-18:1, 2-18:1) | cytoplasm | - | KEI1 and AUR1 | -
IPC synthase (PI (1-16:0, 2-16:1) ceramide-3 (C24)) | ceramide-3 (C24) + 1-phosphatidyl-1D-myo-inositol (1-16:0, 2-16:1) -> inositol-P-ceramide C (C24) + diglyceride (1-16:0, 2-16:1) | cytoplasm | - | KEI1 and AUR1 | -
MIPC synthase | GDP-alpha-D-mannose + inositol-P-ceramide C (C24) -> GDP + H+ + mannosylinositol phosphorylceramide C (C24) | cytoplasm | - | (CSG2 and CSH1) or (CSG2 and SUR1) | -
inositolphosphotransferase (PI (1-16:0, 2-16:1) MIPC-C (C24)) | mannosylinositol phosphorylceramide C (C24) + 1-phosphatidyl-1D-myo-inositol (1-16:0, 2-16:1) -> inositol phosphomannosylinositol phosphoceramide C (C24) + diglyceride (1-16:0, 2-16:1) | cytoplasm | - | IPT1 | -
inositolphosphotransferase (PI (1-16:1, 2-16:1) MIPC-C (C24)) | mannosylinositol phosphorylceramide C (C24) + 1-phosphatidyl-1D-myo-inositol (1-16:1, 2-16:1) -> inositol phosphomannosylinositol phosphoceramide C (C24) + diglyceride (1-16:1, 2-16:1) | cytoplasm | - | IPT1 | -
inositolphosphotransferase (PI (1-18:0, 2-16:1) MIPC-C (C24)) | mannosylinositol phosphorylceramide C (C24) + 1-phosphatidyl-1D-myo-inositol (1-18:0, 2-16:1) -> inositol phosphomannosylinositol phosphoceramide C (C24) + diglyceride (1-18:0, 2-16:1) | cytoplasm | - | IPT1 | -
inositolphosphotransferase (PI (1-18:1, 2-16:1) MIPC-C (C24)) | mannosylinositol phosphorylceramide C (C24) + 1-phosphatidyl-1D-myo-inositol (1-18:1, 2-16:1) -> inositol phosphomannosylinositol phosphoceramide C (C24) + diglyceride (1-18:1, 2-16:1) | cytoplasm | - | IPT1 | -
inositolphosphotransferase (PI (1-16:0, 2-18:1) MIPC-C (C24)) | mannosylinositol phosphorylceramide C (C24) + 1-phosphatidyl-1D-myo-inositol (1-16:0, 2-18:1) -> inositol phosphomannosylinositol phosphoceramide C (C24) + diglyceride (1-16:0, 2-18:1) | cytoplasm | - | IPT1 | -
inositolphosphotransferase (PI (1-16:1, 2-18:1) MIPC-C (C24)) | mannosylinositol phosphorylceramide C (C24) + 1-phosphatidyl-1D-myo-inositol (1-16:1, 2-18:1) -> inositol phosphomannosylinositol phosphoceramide C (C24) + diglyceride (1-16:1, 2-18:1) | cytoplasm | - | IPT1 | -
inositolphosphotransferase (PI (1-18:0, 2-18:1) MIPC-C (C24)) | mannosylinositol phosphorylceramide C (C24) + 1-phosphatidyl-1D-myo-inositol (1-18:0, 2-18:1) -> inositol phosphomannosylinositol phosphoceramide C (C24) + diglyceride (1-18:0, 2-18:1) | cytoplasm | - | IPT1 | -
inositolphosphotransferase (PI (1-18:1, 2-18:1) MIPC-C (C24)) | mannosylinositol phosphorylceramide C (C24) + 1-phosphatidyl-1D-myo-inositol (1-18:1, 2-18:1) -> inositol phosphomannosylinositol phosphoceramide C (C24) + diglyceride (1-18:1, 2-18:1) | cytoplasm | - | IPT1 | -
IPC synthase (PI (1-16:1, 2-16:1) ceramide-3 (C24)) | ceramide-3 (C24) + 1-phosphatidyl-1D-myo-inositol (1-16:1, 2-16:1) -> inositol-P-ceramide C (C24) + diglyceride (1-16:1, 2-16:1) | cytoplasm | - | KEI1 and AUR1 | -
IPC synthase (PI (1-18:0, 2-16:1) ceramide-3 (C24)) | ceramide-3 (C24) + 1-phosphatidyl-1D-myo-inositol (1-18:0, 2-16:1) -> inositol-P-ceramide C (C24) + diglyceride (1-18:0, 2-16:1) | cytoplasm | - | KEI1 and AUR1 | -
IPC synthase (PI (1-18:1, 2-16:1) ceramide-3 (C24)) | ceramide-3 (C24) + 1-phosphatidyl-1D-myo-inositol (1-18:1, 2-16:1) -> inositol-P-ceramide C (C24) + diglyceride (1-18:1, 2-16:1) | cytoplasm | - | KEI1 and AUR1 | -
IPC synthase (PI (1-16:0, 2-18:1) ceramide-3 (C24)) | ceramide-3 (C24) + 1-phosphatidyl-1D-myo-inositol (1-16:0, 2-18:1) -> inositol-P-ceramide C (C24) + diglyceride (1-16:0, 2-18:1) | cytoplasm | - | KEI1 and AUR1 | -
IPC synthase (PI (1-16:1, 2-18:1) ceramide-3 (C24)) | ceramide-3 (C24) + 1-phosphatidyl-1D-myo-inositol (1-16:1, 2-18:1) -> inositol-P-ceramide C (C24) + diglyceride (1-16:1, 2-18:1) | cytoplasm | - | KEI1 and AUR1 | -
IPC synthase (PI (1-18:0, 2-18:1) ceramide-3 (C24)) | ceramide-3 (C24) + 1-phosphatidyl-1D-myo-inositol (1-18:0, 2-18:1) -> inositol-P-ceramide C (C24) + diglyceride (1-18:0, 2-18:1) | cytoplasm | - | KEI1 and AUR1 | -
IPC synthase (PI (1-18:1, 2-18:1) ceramide-3 (C24)) | ceramide-3 (C24) + 1-phosphatidyl-1D-myo-inositol (1-18:1, 2-18:1) -> inositol-P-ceramide C (C24) + diglyceride (1-18:1, 2-18:1) | cytoplasm | - | KEI1 and AUR1 | -
IPC synthase (PI (1-16:0, 2-16:1) ceramide-3 (C26)) | ceramide-3 (C26) + 1-phosphatidyl-1D-myo-inositol (1-16:0, 2-16:1) -> inositol-P-ceramide C (C26) + diglyceride (1-16:0, 2-16:1) | cytoplasm | - | KEI1 and AUR1 | -
MIPC synthase | GDP-alpha-D-mannose + inositol-P-ceramide C (C26) -> GDP + H+ + mannosylinositol phosphorylceramide C (C26) | cytoplasm | - | (CSG2 and CSH1) or (CSG2 and SUR1) | -
inositolphosphotransferase (PI (1-16:0, 2-16:1) MIPC-C (C26)) | mannosylinositol phosphorylceramide C (C26) + 1-phosphatidyl-1D-myo-inositol (1-16:0, 2-16:1) -> inositol phosphomannosylinositol phosphoceramide C (C26) + diglyceride (1-16:0, 2-16:1) | cytoplasm | - | IPT1 | -
inositolphosphotransferase (PI (1-16:1, 2-16:1) MIPC-C (C26)) | mannosylinositol phosphorylceramide C (C26) + 1-phosphatidyl-1D-myo-inositol (1-16:1, 2-16:1) -> inositol phosphomannosylinositol phosphoceramide C (C26) + diglyceride (1-16:1, 2-16:1) | cytoplasm | - | IPT1 | -
inositolphosphotransferase (PI (1-18:0, 2-16:1) MIPC-C (C26)) | mannosylinositol phosphorylceramide C (C26) + 1-phosphatidyl-1D-myo-inositol (1-18:0, 2-16:1) -> inositol phosphomannosylinositol phosphoceramide C (C26) + diglyceride (1-18:0, 2-16:1) | cytoplasm | - | IPT1 | -
inositolphosphotransferase (PI (1-18:1, 2-16:1) MIPC-C (C26)) | mannosylinositol phosphorylceramide C (C26) + 1-phosphatidyl-1D-myo-inositol (1-18:1, 2-16:1) -> inositol phosphomannosylinositol phosphoceramide C (C26) + diglyceride (1-18:1, 2-16:1) | cytoplasm | - | IPT1 | -
inositolphosphotransferase (PI (1-16:0, 2-18:1) MIPC-C (C26)) | mannosylinositol phosphorylceramide C (C26) + 1-phosphatidyl-1D-myo-inositol (1-16:0, 2-18:1) -> inositol phosphomannosylinositol phosphoceramide C (C26) + diglyceride (1-16:0, 2-18:1) | cytoplasm | - | IPT1 | -
inositolphosphotransferase (PI (1-16:1, 2-18:1) MIPC-C (C26)) | mannosylinositol phosphorylceramide C (C26) + 1-phosphatidyl-1D-myo-inositol (1-16:1, 2-18:1) -> inositol phosphomannosylinositol phosphoceramide C (C26) + diglyceride (1-16:1, 2-18:1) | cytoplasm | - | IPT1 | -
inositolphosphotransferase (PI (1-18:0, 2-18:1) MIPC-C (C26)) | mannosylinositol phosphorylceramide C (C26) + 1-phosphatidyl-1D-myo-inositol (1-18:0, 2-18:1) -> inositol phosphomannosylinositol phosphoceramide C (C26) + diglyceride (1-18:0, 2-18:1) | cytoplasm | - | IPT1 | -
inositolphosphotransferase (PI (1-18:1, 2-18:1) MIPC-C (C26)) | mannosylinositol phosphorylceramide C (C26) + 1-phosphatidyl-1D-myo-inositol (1-18:1, 2-18:1) -> inositol phosphomannosylinositol phosphoceramide C (C26) + diglyceride (1-18:1, 2-18:1) | cytoplasm | - | IPT1 | -
IPC synthase (PI (1-16:1, 2-16:1) ceramide-3 (C26)) | ceramide-3 (C26) + 1-phosphatidyl-1D-myo-inositol (1-16:1, 2-16:1) -> inositol-P-ceramide C (C26) + diglyceride (1-16:1, 2-16:1) | cytoplasm | - | KEI1 and AUR1 | -
IPC synthase (PI (1-18:0, 2-16:1) ceramide-3 (C26)) | ceramide-3 (C26) + 1-phosphatidyl-1D-myo-inositol (1-18:0, 2-16:1) -> inositol-P-ceramide C (C26) + diglyceride (1-18:0, 2-16:1) | cytoplasm | - | KEI1 and AUR1 | -
IPC synthase (PI (1-18:1, 2-16:1) ceramide-3 (C26)) | ceramide-3 (C26) + 1-phosphatidyl-1D-myo-inositol (1-18:1, 2-16:1) -> inositol-P-ceramide C (C26) + diglyceride (1-18:1, 2-16:1) | cytoplasm | - | KEI1 and AUR1 | -
IPC synthase (PI (1-16:0, 2-18:1) ceramide-3 (C26)) | ceramide-3 (C26) + 1-phosphatidyl-1D-myo-inositol (1-16:0, 2-18:1) -> inositol-P-ceramide C (C26) + diglyceride (1-16:0, 2-18:1) | cytoplasm | - | KEI1 and AUR1 | -
IPC synthase (PI (1-16:1, 2-18:1) ceramide-3 (C26)) | ceramide-3 (C26) + 1-phosphatidyl-1D-myo-inositol (1-16:1, 2-18:1) -> inositol-P-ceramide C (C26) + diglyceride (1-16:1, 2-18:1) | cytoplasm | - | KEI1 and AUR1 | -
IPC synthase (PI (1-18:0, 2-18:1) ceramide-3 (C26)) | ceramide-3 (C26) + 1-phosphatidyl-1D-myo-inositol (1-18:0, 2-18:1) -> inositol-P-ceramide C (C26) + diglyceride (1-18:0, 2-18:1) | cytoplasm | - | KEI1 and AUR1 | -
IPC synthase (PI (1-18:1, 2-18:1) ceramide-3 (C26)) | ceramide-3 (C26) + 1-phosphatidyl-1D-myo-inositol (1-18:1, 2-18:1) -> inositol-P-ceramide C (C26) + diglyceride (1-18:1, 2-18:1) | cytoplasm | - | KEI1 and AUR1 | -
IPC synthase (PI (1-16:0, 2-16:1) ceramide-4 (C24)) | ceramide-4 (C24) + 1-phosphatidyl-1D-myo-inositol (1-16:0, 2-16:1) -> inositol-P-ceramide D (C24) + diglyceride (1-16:0, 2-16:1) | cytoplasm | - | KEI1 and AUR1 | -
MIPC synthase | GDP-alpha-D-mannose + inositol-P-ceramide D (C24) -> GDP + H+ + mannosylinositol phosphorylceramide D (C24) | cytoplasm | - | (CSG2 and CSH1) or (CSG2 and SUR1) | -
inositolphosphotransferase (PI (1-16:0, 2-16:1) MIPC-D (C24)) | mannosylinositol phosphorylceramide D (C24) + 1-phosphatidyl-1D-myo-inositol (1-16:0, 2-16:1) -> inositol phosphomannosylinositol phosphoceramide D (C24) + diglyceride (1-16:0, 2-16:1) | cytoplasm | - | IPT1 | -
inositolphosphotransferase (PI (1-16:1, 2-16:1) MIPC-D (C24)) | mannosylinositol phosphorylceramide D (C24) + 1-phosphatidyl-1D-myo-inositol (1-16:1, 2-16:1) -> inositol phosphomannosylinositol phosphoceramide D (C24) + diglyceride (1-16:1, 2-16:1) | cytoplasm | - | IPT1 | -
inositolphosphotransferase (PI (1-18:0, 2-16:1) MIPC-D (C24)) | mannosylinositol phosphorylceramide D (C24) + 1-phosphatidyl-1D-myo-inositol (1-18:0, 2-16:1) -> inositol phosphomannosylinositol phosphoceramide D (C24) + diglyceride (1-18:0, 2-16:1) | cytoplasm | - | IPT1 | -
inositolphosphotransferase (PI (1-18:1, 2-16:1) MIPC-D (C24)) | mannosylinositol phosphorylceramide D (C24) + 1-phosphatidyl-1D-myo-inositol (1-18:1, 2-16:1) -> inositol phosphomannosylinositol phosphoceramide D (C24) + diglyceride (1-18:1, 2-16:1) | cytoplasm | - | IPT1 | -
inositolphosphotransferase (PI (1-16:0, 2-18:1) MIPC-D (C24)) | mannosylinositol phosphorylceramide D (C24) + 1-phosphatidyl-1D-myo-inositol (1-16:0, 2-18:1) -> inositol phosphomannosylinositol phosphoceramide D (C24) + diglyceride (1-16:0, 2-18:1) | cytoplasm | - | IPT1 | -
inositolphosphotransferase (PI (1-16:1, 2-18:1) MIPC-D (C24)) | mannosylinositol phosphorylceramide D (C24) + 1-phosphatidyl-1D-myo-inositol (1-16:1, 2-18:1) -> inositol phosphomannosylinositol phosphoceramide D (C24) + diglyceride (1-16:1, 2-18:1) | cytoplasm | - | IPT1 | -
inositolphosphotransferase (PI (1-18:0, 2-18:1) MIPC-D (C24)) | mannosylinositol phosphorylceramide D (C24) + 1-phosphatidyl-1D-myo-inositol (1-18:0, 2-18:1) -> inositol phosphomannosylinositol phosphoceramide D (C24) + diglyceride (1-18:0, 2-18:1) | cytoplasm | - | IPT1 | -
inositolphosphotransferase (PI (1-18:1, 2-18:1) MIPC-D (C24)) | mannosylinositol phosphorylceramide D (C24) + 1-phosphatidyl-1D-myo-inositol (1-18:1, 2-18:1) -> inositol phosphomannosylinositol phosphoceramide D (C24) + diglyceride (1-18:1, 2-18:1) | cytoplasm | - | IPT1 | -
IPC synthase (PI (1-16:1, 2-16:1) ceramide-4 (C24)) | ceramide-4 (C24) + 1-phosphatidyl-1D-myo-inositol (1-16:1, 2-16:1) -> inositol-P-ceramide D (C24) + diglyceride (1-16:1, 2-16:1) | cytoplasm | - | KEI1 and AUR1 | -
IPC synthase (PI (1-18:0, 2-16:1) ceramide-4 (C24)) | ceramide-4 (C24) + 1-phosphatidyl-1D-myo-inositol (1-18:0, 2-16:1) -> inositol-P-ceramide D (C24) + diglyceride (1-18:0, 2-16:1) | cytoplasm | - | KEI1 and AUR1 | -
IPC synthase (PI (1-18:1, 2-16:1) ceramide-4 (C24)) | ceramide-4 (C24) + 1-phosphatidyl-1D-myo-inositol (1-18:1, 2-16:1) -> inositol-P-ceramide D (C24) + diglyceride (1-18:1, 2-16:1) | cytoplasm | - | KEI1 and AUR1 | -
IPC synthase (PI (1-16:0, 2-18:1) ceramide-4 (C24)) | ceramide-4 (C24) + 1-phosphatidyl-1D-myo-inositol (1-16:0, 2-18:1) -> inositol-P-ceramide D (C24) + diglyceride (1-16:0, 2-18:1) | cytoplasm | - | KEI1 and AUR1 | -
IPC synthase (PI (1-16:1, 2-18:1) ceramide-4 (C24)) | ceramide-4 (C24) + 1-phosphatidyl-1D-myo-inositol (1-16:1, 2-18:1) -> inositol-P-ceramide D (C24) + diglyceride (1-16:1, 2-18:1) | cytoplasm | - | KEI1 and AUR1 | -
IPC synthase (PI (1-18:0, 2-18:1) ceramide-4 (C24)) | ceramide-4 (C24) + 1-phosphatidyl-1D-myo-inositol (1-18:0, 2-18:1) -> inositol-P-ceramide D (C24) + diglyceride (1-18:0, 2-18:1) | cytoplasm | - | KEI1 and AUR1 | -
IPC synthase (PI (1-18:1, 2-18:1) ceramide-4 (C24)) | ceramide-4 (C24) + 1-phosphatidyl-1D-myo-inositol (1-18:1, 2-18:1) -> inositol-P-ceramide D (C24) + diglyceride (1-18:1, 2-18:1) | cytoplasm | - | KEI1 and AUR1 | -
IPC synthase (PI (1-16:0, 2-16:1) ceramide-4 (C26)) | ceramide-4 (C26) + 1-phosphatidyl-1D-myo-inositol (1-16:0, 2-16:1) -> inositol-P-ceramide D (C26) + diglyceride (1-16:0, 2-16:1) | cytoplasm | - | KEI1 and AUR1 | -
MIPC synthase | GDP-alpha-D-mannose + inositol-P-ceramide D (C26) -> GDP + H+ + mannosylinositol phosphorylceramide D (C26) | cytoplasm | - | (CSG2 and CSH1) or (CSG2 and SUR1) | -
inositolphosphotransferase (PI (1-16:0, 2-16:1) MIPC-D (C26)) | mannosylinositol phosphorylceramide D (C26) + 1-phosphatidyl-1D-myo-inositol (1-16:0, 2-16:1) -> inositol phosphomannosylinositol phosphoceramide D (C26) + diglyceride (1-16:0, 2-16:1) | cytoplasm | - | IPT1 | -
inositolphosphotransferase (PI (1-16:1, 2-16:1) MIPC-D (C26)) | mannosylinositol phosphorylceramide D (C26) + 1-phosphatidyl-1D-myo-inositol (1-16:1, 2-16:1) -> inositol phosphomannosylinositol phosphoceramide D (C26) + diglyceride (1-16:1, 2-16:1) | cytoplasm | - | IPT1 | -
inositolphosphotransferase (PI (1-18:0, 2-16:1) MIPC-D (C26)) | mannosylinositol phosphorylceramide D (C26) + 1-phosphatidyl-1D-myo-inositol (1-18:0, 2-16:1) -> inositol phosphomannosylinositol phosphoceramide D (C26) + diglyceride (1-18:0, 2-16:1) | cytoplasm | - | IPT1 | -
inositolphosphotransferase (PI (1-18:1, 2-16:1) MIPC-D (C26)) | mannosylinositol phosphorylceramide D (C26) + 1-phosphatidyl-1D-myo-inositol (1-18:1, 2-16:1) -> inositol phosphomannosylinositol phosphoceramide D (C26) + diglyceride (1-18:1, 2-16:1) | cytoplasm | - | IPT1 | -
inositolphosphotransferase (PI (1-16:0, 2-18:1) MIPC-D (C26)) | mannosylinositol phosphorylceramide D (C26) + 1-phosphatidyl-1D-myo-inositol (1-16:0, 2-18:1) -> inositol phosphomannosylinositol phosphoceramide D (C26) + diglyceride (1-16:0, 2-18:1) | cytoplasm | - | IPT1 | -
inositolphosphotransferase (PI (1-16:1, 2-18:1) MIPC-D (C26)) | mannosylinositol phosphorylceramide D (C26) + 1-phosphatidyl-1D-myo-inositol (1-16:1, 2-18:1) -> inositol phosphomannosylinositol phosphoceramide D (C26) + diglyceride (1-16:1, 2-18:1) | cytoplasm | - | IPT1 | -
inositolphosphotransferase (PI (1-18:0, 2-18:1) MIPC-D (C26)) | mannosylinositol phosphorylceramide D (C26) + 1-phosphatidyl-1D-myo-inositol (1-18:0, 2-18:1) -> inositol phosphomannosylinositol phosphoceramide D (C26) + diglyceride (1-18:0, 2-18:1) | cytoplasm | - | IPT1 | -
inositolphosphotransferase (PI (1-18:1, 2-18:1) MIPC-D (C26)) | mannosylinositol phosphorylceramide D (C26) + 1-phosphatidyl-1D-myo-inositol (1-18:1, 2-18:1) -> inositol phosphomannosylinositol phosphoceramide D (C26) + diglyceride (1-18:1, 2-18:1) | cytoplasm | - | IPT1 | -
IPC synthase (PI (1-16:1, 2-16:1) ceramide-4 (C26)) | ceramide-4 (C26) + 1-phosphatidyl-1D-myo-inositol (1-16:1, 2-16:1) -> inositol-P-ceramide D (C26) + diglyceride (1-16:1, 2-16:1) | cytoplasm | - | KEI1 and AUR1 | -
IPC synthase (PI (1-18:0, 2-16:1) ceramide-4 (C26)) | ceramide-4 (C26) + 1-phosphatidyl-1D-myo-inositol (1-18:0, 2-16:1) -> inositol-P-ceramide D (C26) + diglyceride (1-18:0, 2-16:1) | cytoplasm | - | KEI1 and AUR1 | -
IPC synthase (PI (1-18:1, 2-16:1) ceramide-4 (C26)) | ceramide-4 (C26) + 1-phosphatidyl-1D-myo-inositol (1-18:1, 2-16:1) -> inositol-P-ceramide D (C26) + diglyceride (1-18:1, 2-16:1) | cytoplasm | - | KEI1 and AUR1 | -
IPC synthase (PI (1-16:0, 2-18:1) ceramide-4 (C26)) | ceramide-4 (C26) + 1-phosphatidyl-1D-myo-inositol (1-16:0, 2-18:1) -> inositol-P-ceramide D (C26) + diglyceride (1-16:0, 2-18:1) | cytoplasm | - | KEI1 and AUR1 | -
IPC synthase (PI (1-16:1, 2-18:1) ceramide-4 (C26)) | ceramide-4 (C26) + 1-phosphatidyl-1D-myo-inositol (1-16:1, 2-18:1) -> inositol-P-ceramide D (C26) + diglyceride (1-16:1, 2-18:1) | cytoplasm | - | KEI1 and AUR1 | -
IPC synthase (PI (1-18:0, 2-18:1) ceramide-4 (C26)) | ceramide-4 (C26) + 1-phosphatidyl-1D-myo-inositol (1-18:0, 2-18:1) -> inositol-P-ceramide D (C26) + diglyceride (1-18:0, 2-18:1) | cytoplasm | - | KEI1 and AUR1 | -
IPC synthase (PI (1-18:1, 2-18:1) ceramide-4 (C26)) | ceramide-4 (C26) + 1-phosphatidyl-1D-myo-inositol (1-18:1, 2-18:1) -> inositol-P-ceramide D (C26) + diglyceride (1-18:1, 2-18:1) | cytoplasm | - | KEI1 and AUR1 | -